Steroid degradation in Bordetella avium (strain 197N)
Subsystem of Path2Models BMID000000141801, a genome-scale metabolic model of Bordetella avium (strain 197N). It holds 6 reactions and 4 genes.
The model assigns no subsystems; reactions are grouped by the KEGG pathway of their KEGG reaction, so a group may be only a fragment of its pathway. Arrows are two-way because the pipeline did not curate directions.

1. 4,5:9,10-diseco-3-hydroxy-5,9,17-trioxoandrosta-1(10),2-diene-4-oate hydrolase ( (2Z,4Z)-2-hydroxyhexa-2,4-dienoate-forming) (MNXR61251_i), EC 3.7.1.17
   H2O + 3-Hydroxy-5,9,17-trioxo-4,5:9,10-disecoandrosta-1(10),2-dien-4-oate <-> H(+) + 2-Hydroxy-cis-hex-2,4-dienoate + 9,17-dioxo-1,2,3,4,10,19-hexanorandrostan-5-oate  (intracellular)
   Genes: MetaCyc_GCKI_604_MONOMER

2. 3,4-Dihydroxy-9,10-secoandrosta-1,3,5(10)-triene-9,17-dione:oxygen 4,5-oxidoreductase (decyclizing) (MNXR56775_i), EC 1.13.11.25
   H(+) + 3-Hydroxy-5,9,17-trioxo-4,5:9,10-disecoandrosta-1(10),2-dien-4-oate <-> 3,4-dihydroxy-9,10-secoandrosta-1,3,5(10)-triene-9,17-dione + dioxygen  (intracellular)
   Genes: MetaCyc_GCKI_605_MONOMER

3. 3-hydroxy-9,10-secoandrosta-1,3,5(10)-triene-9,17-dione,FMNH2:oxygen oxidoreductase (MNXR61233_i), EC 1.14.14.12
   H(+) + H2O + 3,4-dihydroxy-9,10-secoandrosta-1,3,5(10)-triene-9,17-dione + flavin mononucleotide <-> FMNH2 + dioxygen + 3-hydroxy-9,10-secoandrosta-1,3,5(10)-triene-9,17-dione  (intracellular)
   Genes: MetaCyc_GCKI_606_MONOMER

4. R09885 (MNXR19078_i)
   3-hydroxy-9,10-secoandrosta-1,3,5(10)-triene-9,17-dione <-> 9alpha-hydroxyandrosta-1,4-diene-3,17-dione  (intracellular)

5. androsta-1,4-diene-3,17-dione,NADH:oxygen oxidoreductase (9alpha-hydroxylating) (MNXR19062_i), EC 1.14.13.142
   H2O + 9alpha-hydroxyandrosta-1,4-diene-3,17-dione + NAD(+) <-> H(+) + NADH(2-) + androsta-1,4-diene-3,17-dione + dioxygen  (intracellular)
   Genes: MetaCyc_GCKI_1408_MONOMER

6. androstenedione:acceptor Delta1-oxidoreductase (MNXR58216_i), EC 1.3.99.4
   androstenedione + an oxidized electron acceptor <-> AH2 + androsta-1,4-diene-3,17-dione  (intracellular)

Genes: MetaCyc_GCKI_604_MONOMER, MetaCyc_GCKI_605_MONOMER, MetaCyc_GCKI_606_MONOMER, MetaCyc_GCKI_1408_MONOMER